158879.11 (emmamglass/PATHGENN): Glutathione metabolism
Organism: Staphylococcus aureus subsp. aureus N315
8 reactions and 6 genes.
The model file names no subsystems; reactions are grouped by the subsystem or pathway that their identifiers have in BiGG, VMH, KEGG or MetaCyc, so a group may be only a fragment of its pathway.
Identifiers like sau:SA0202 are KEGG genes, often of other species, which seem to stand in for this genome's matching genes.

1. (5-Glutamyl)-peptide:amino-acid 5-glutamyltransferase, EC 2.3.2.2
   R-S-Glutathione + H2O <=> R-S-Cysteinylglycine + L-Glutamate  (cytosol)
   Genes: sau:SA0202

2. Glutathione Gamma-Glutamylaminopeptidase, EC 2.3.2.2, 3.4.19.13
   H2O + GSH <=> L-Glutamate + Cys-Gly  (cytosol)
   Genes: sau:SA0202

3. L-cysteinylglycine dipeptidase, EC 3.4.11.1, 3.4.11.2, 3.4.11.23
   Cys-Gly + H2O <=> Glycine + L-Cysteine  (cytosol)
   Genes: sau:SA0803

4. Cytosol Aminopeptidase, EC 3.4.11.1, 3.4.11.2, 3.4.11.23
   R-S-Cysteinylglycine + H2O <=> R-S-Alanine + Glycine  (cytosol)
   Genes: sau:SA0803

5. Glutathione:L-Amino-Acid 5-Glutamyltransferase, EC 2.3.2.2
   L-Amino acid + GSH <=> (5-L-Glutamyl)-L-amino acid + Cys-Gly  (cytosol)
   Genes: sau:SA0202

6. Isocitrate Dehydrogenase (Nadp+), EC 1.1.1.42
   NADP + Isocitrate => NADPH + CO2 + 2-Oxoglutarate  (cytosol)
   Genes: sau:SA1517

7. GLUTATHIONE PEROXIDASE 6, EC 1.11.1.9
   H2O2 + 2 GSH => 2 H2O + Oxidized glutathione  (cytosol)
   Genes: sau:SA1146 or sau:SA2414

8. Glutathione Reductase (Nadph), EC 1.6.4.2, 1.8.1.7
   NADPH + H+ + Oxidized glutathione <=> NADP + 2 GSH  (cytosol)
   Genes: llm:llmg_2331